One subsystem of Andres (Talon-Jost/SynCom), a genome-scale metabolic model of an organism or community that the file does not name: 29 reactions and 15 genes.

- NAD + L-Malate <-> H+ + NADH + Oxaloacetate in the cytosol. (S)-malate:NAD+ oxidoreductase (EC 1.1.1.37), no gene assigned.
- H2O + Acetyl-CoA + Oxaloacetate -> H+ + CoA + Citrate in the cytosol. acetyl-CoA:oxaloacetate C-acetyltransferase (thioester-hydrolysing) (EC 2.3.3.3, 2.3.3.16, 2.3.3.1, 4.1.3.7), encoded by gnl_DSMZ_unitig_0_quiver_consensus_2026772_2027866.
- Citrate <-> Isocitrate in the cytosol. citrate hydroxymutase (EC 4.2.1.3, 4.2.1.4), encoded by gnl_DSMZ_unitig_0_quiver_consensus_2027995_2030502.
- NADP + Isocitrate -> CO2 + 2-Oxoglutarate + NADPH in the cytosol. Isocitrate:NADP+ oxidoreductase (decarboxylating) (EC 1.1.1.42), encoded by gnl_DSMZ_unitig_0_quiver_consensus_4513080_4511827 or gnl_DSMZ_unitig_0_quiver_consensus_4513599_4515773.
- NADP + Isocitrate <-> H+ + NADPH + Oxalosuccinate in the cytosol. Isocitrate:NADP+ oxidoreductase (decarboxylating) (EC 1.1.1.42), encoded by gnl_DSMZ_unitig_0_quiver_consensus_4513080_4511827 or gnl_DSMZ_unitig_0_quiver_consensus_4513599_4515773.
- H+ + Oxalosuccinate -> CO2 + 2-Oxoglutarate in the cytosol. oxalosuccinate carboxy-lyase (2-oxoglutarate-forming) (EC 1.1.1.42), encoded by gnl_DSMZ_unitig_0_quiver_consensus_4513080_4511827 or gnl_DSMZ_unitig_0_quiver_consensus_4513599_4515773.
- NADP + D-threo-Isocitric acid <-> H+ + NADPH + Oxalosuccinate in the cytosol. Isocitrate:NADP+ oxidoreductase (EC 1.1.1.42), encoded by gnl_DSMZ_unitig_0_quiver_consensus_4513080_4511827 or gnl_DSMZ_unitig_0_quiver_consensus_4513599_4515773.
- NADP + D-erythro-Isocitric acid <-> H+ + NADPH + Oxalosuccinate in the cytosol. Isocitrate:NADP+ oxidoreductase (EC 1.1.1.42), encoded by gnl_DSMZ_unitig_0_quiver_consensus_4513080_4511827 or gnl_DSMZ_unitig_0_quiver_consensus_4513599_4515773.
- Isocitrate <-> H2O + cis-Aconitate in the cytosol. isocitrate hydro-lyase (cis-aconitate-forming) (EC 4.2.1.3, 4.2.1.4), encoded by gnl_DSMZ_unitig_0_quiver_consensus_2027995_2030502.
- Citrate <-> H2O + cis-Aconitate in the cytosol. citrate hydro-lyase (cis-aconitate-forming) (EC 4.2.1.3, 4.2.1.4), encoded by gnl_DSMZ_unitig_0_quiver_consensus_2027995_2030502.
- D-threo-Isocitric acid <-> H2O + cis-Aconitate in the cytosol. isocitrate hydro-lyase (cis-aconitate-forming) (EC 4.2.1.3, 4.2.1.4), encoded by gnl_DSMZ_unitig_0_quiver_consensus_2027995_2030502.
- D-erythro-Isocitric acid <-> H2O + cis-Aconitate in the cytosol. isocitrate hydro-lyase (cis-aconitate-forming) (EC 4.2.1.3, 4.2.1.4), encoded by gnl_DSMZ_unitig_0_quiver_consensus_2027995_2030502.
- Citrate <-> D-threo-Isocitric acid in the cytosol. citrate hydroxymutase (EC 4.2.1.3, 4.2.1.4), encoded by gnl_DSMZ_unitig_0_quiver_consensus_2027995_2030502.
- NADP + D-threo-Isocitric acid -> CO2 + 2-Oxoglutarate + NADPH in the cytosol. Isocitrate:NADP+ oxidoreductase (decarboxylating) (EC 1.1.1.42), encoded by gnl_DSMZ_unitig_0_quiver_consensus_4513080_4511827 or gnl_DSMZ_unitig_0_quiver_consensus_4513599_4515773.
- Citrate <-> D-erythro-Isocitric acid in the cytosol. citrate hydroxymutase (EC 4.2.1.3, 4.2.1.4), encoded by gnl_DSMZ_unitig_0_quiver_consensus_2027995_2030502.
- NADP + D-erythro-Isocitric acid -> CO2 + 2-Oxoglutarate + NADPH in the cytosol. Isocitrate:NADP+ oxidoreductase (decarboxylating) (EC 1.1.1.42), encoded by gnl_DSMZ_unitig_0_quiver_consensus_4513080_4511827 or gnl_DSMZ_unitig_0_quiver_consensus_4513599_4515773.
- O2 + L-Malate -> H2O2 + Oxaloacetate in the cytosol. (S)-Malate:oxygen oxidoreductase (EC 1.1.5.4, 1.1.3.3), encoded by gnl_DSMZ_unitig_0_quiver_consensus_2439536_2441149 or gnl_DSMZ_unitig_0_quiver_consensus_5888061_5889524.
- L-Malate <-> H2O + Fumarate in the cytosol. (S)-malate hydro-lyase (fumarate-forming) (EC 4.2.1.2), encoded by gnl_DSMZ_unitig_0_quiver_consensus_1055339_1056694 or gnl_DSMZ_unitig_0_quiver_consensus_4995186_4996556 or gnl_DSMZ_unitig_0_quiver_consensus_5563917_5565257 or gnl_DSMZ_unitig_0_quiver_consensus_6948567_6949952.
- Fumarate + Menaquinol 8 -> Succinate + Menaquinone 8 in the cytosol. fumarate reductase (EC 1.3.5.1), encoded by gnl_DSMZ_unitig_0_quiver_consensus_1882516_1882881 or gnl_DSMZ_unitig_0_quiver_consensus_1882894_1884657 or gnl_DSMZ_unitig_0_quiver_consensus_1884676_1885365.
- ATP + CoA + Succinate <-> Phosphate + ADP + Succinyl-CoA in the cytosol. Succinate:CoA ligase (ADP-forming) (EC 6.2.1.5), encoded by gnl_DSMZ_unitig_0_quiver_consensus_1891498_1892661 and gnl_DSMZ_unitig_0_quiver_consensus_1892664_1893524.
- Succinate + Ubiquinone-8 -> Fumarate + Ubiquinol-8 in the cytosol. fumarate reductase complex (i.e. FRD, involved in anaerobic respiration, repressed in aerobic respiration) (EC 1.3.5.1), encoded by gnl_DSMZ_unitig_0_quiver_consensus_1882516_1882881 or gnl_DSMZ_unitig_0_quiver_consensus_1882894_1884657 or gnl_DSMZ_unitig_0_quiver_consensus_1884676_1885365.
- Fumarate + 2-Demethylmenaquinol 8 -> Succinate + 2-Demethylmenaquinone 8 in the cytosol. fumarate reductase (EC 1.3.5.1), encoded by gnl_DSMZ_unitig_0_quiver_consensus_1882516_1882881 or gnl_DSMZ_unitig_0_quiver_consensus_1882894_1884657 or gnl_DSMZ_unitig_0_quiver_consensus_1884676_1885365.
- Succinate + Ubiquinone-6 -> Fumarate + Ubiquinol-6 in the cytosol. Succinic dehydrogenase (EC 1.3.5.1), encoded by gnl_DSMZ_unitig_0_quiver_consensus_1882516_1882881 or gnl_DSMZ_unitig_0_quiver_consensus_1882894_1884657 or gnl_DSMZ_unitig_0_quiver_consensus_1884676_1885365.
- Fumarate [cytosol] + mql7 [extracellular space] <-> Succinate [cytosol] + Menaquinone 7 [extracellular space]. succinate dehydrogenase (menaquinol 7:0 proton) (EC 1.3.5.1), encoded by gnl_DSMZ_unitig_0_quiver_consensus_1882516_1882881 or gnl_DSMZ_unitig_0_quiver_consensus_1882894_1884657 or gnl_DSMZ_unitig_0_quiver_consensus_1884676_1885365.
- Fumarate [cytosol] + methymenaquinol 7 [extracellular space] -> Succinate [cytosol] + methylmenaquinone 7 [extracellular space]. succinate dehydrogenase (methylmenaquinol 7: 0proton) (EC 1.3.5.1), encoded by gnl_DSMZ_unitig_0_quiver_consensus_1882516_1882881 or gnl_DSMZ_unitig_0_quiver_consensus_1882894_1884657 or gnl_DSMZ_unitig_0_quiver_consensus_1884676_1885365.
- L-Malate + Menaquinone 8 -> Oxaloacetate + Menaquinol 8 in the cytosol. Malate dehydrogenase (menaquinone 8 as acceptor) (EC 1.1.5.4, 1.1.3.3), encoded by gnl_DSMZ_unitig_0_quiver_consensus_2439536_2441149 or gnl_DSMZ_unitig_0_quiver_consensus_5888061_5889524.
- H+ + ATP + CoA + Itaconate <-> Phosphate + ADP + Itaconyl-CoA in the cytosol. Itaconate:CoA ligase (ADP-forming) (EC 6.2.1.5), encoded by gnl_DSMZ_unitig_0_quiver_consensus_1891498_1892661 and gnl_DSMZ_unitig_0_quiver_consensus_1892664_1893524.
- L-Malate + Ubiquinone-8 -> Oxaloacetate + Ubiquinol-8 in the cytosol. FAD-dependent malate dehydrogenase (EC 1.1.5.4, 1.1.3.3), encoded by gnl_DSMZ_unitig_0_quiver_consensus_2439536_2441149 or gnl_DSMZ_unitig_0_quiver_consensus_5888061_5889524.
- L-Malate + Menaquinone6 -> Oxaloacetate + Menaquinol6 in the cytosol. MDH4 (EC 1.1.5.4, 1.1.3.3), encoded by gnl_DSMZ_unitig_0_quiver_consensus_2439536_2441149 or gnl_DSMZ_unitig_0_quiver_consensus_5888061_5889524.

Subsystem: TCA cycle I (prokaryotic)